One subsystem of iCW773_gpr (tibbdc/ecCGL1), a genome-scale metabolic model of Corynebacterium glutamicum ATCC 13032: 8 reactions and 7 genes.
The model file names no subsystems; reactions are grouped by the subsystem or pathway that their identifiers have in BiGG, VMH, KEGG or MetaCyc, so a group may be only a fragment of its pathway.

1. Isocitrate lyase, EC 4.1.3.1
   Isocitrate -> Glyoxylate + Succinate  (cytosol)
   Genes: aceA

2. malate synthase, EC 2.3.3.9
   Acetyl-CoA + Glyoxylate + H2O -> Coenzyme A + H+ + L-Malate  (cytosol)
   Genes: glcB

3. malic enzyme (NAD), EC 1.1.1.38
   L-Malate + Nicotinamide adenine dinucleotide -> CO2 + Nicotinamide adenine dinucleotide - reduced + Pyruvate  (cytosol)
   Genes: cg0287 or cg3335

4. malic enzyme (NADP), EC 1.1.1.40
   L-Malate + Nicotinamide adenine dinucleotide phosphate -> CO2 + Nicotinamide adenine dinucleotide phosphate - reduced + Pyruvate  (cytosol)
   Genes: cg3335

5. inorganic diphosphatase, EC 3.6.1.1
   H2O + Diphosphate -> H+ + 2 Phosphate  (cytosol)
   Genes: CGL_RS13460

6. inorganic triphosphatase, EC 3.6.1.1
   H2O + Inorganic triphosphate -> H+ + Phosphate + Diphosphate  (cytosol)
   Genes: CGL_RS13460

7. phosphoenolpyruvate carboxylase, EC 4.1.1.31
   CO2 + H2O + Phosphoenolpyruvate -> H+ + Oxaloacetate + Phosphate  (cytosol)
   Genes: ppc

8. phosphoenolpyruvate carboxykinase, EC 4.1.1.32
   ATP + Oxaloacetate -> ADP + CO2 + Phosphoenolpyruvate  (cytosol)
   Genes: cg3170

Subsystem: Anaplerotic Reactions